One subsystem of AGORA2 Helicobacter pylori NQ1671, a genome-scale metabolic model of Helicobacter pylori NQ1671, version 2.01: 7 reactions and 10 genes.
Reactions are grouped by the subsystem they have in other AGORA2 strains.

1. glutamate racemase, EC 5.1.1.3
   D-Glutamate <=> L-glutamate  (cytoplasm)
   Genes: 981220.3.700.peg

2. ATP:L-glutamate 1-phosphotransferase
   ATP + L-glutamate + proton <=> ADP + L-Glutamyl 1-phosphate  (cytoplasm)
   Genes: HPNQ1671_RS06330 or WP_000880048.1

3. Glutamine Synthetase, EC 6.3.1.2
   ATP + L-glutamate + Ammonium => ADP + L-glutamine + proton + hydrogenphosphate  (cytoplasm)
   Genes: 981220.3.663_18.peg

4. Glutamate Decarboxylase, EC 4.1.1.15
   L-glutamate + proton => 4-Aminobutanoate + Carbon dioxide  (cytoplasm)
   Genes: WP_001158608.1 or HPNQ1671_RS00460

5. glutamate dehydrogenase (NADP), EC 1.4.1.4
   L-glutamate + Water + Nicotinamide adenine dinucleotide phosphate <=> 2-Oxoglutarate + proton + Nicotinamide adenine dinucleotide phosphate - reduced + Ammonium  (cytoplasm)
   Genes: 981220.3.127_8.peg or 981220.3.128_8.peg

6. 1-pyrroline-5-carboxylate dehydrogenase, EC 1.5.1.12
   1-Pyrroline-5-carboxylate + 2 Water + Nicotinamide adenine dinucleotide => L-glutamate + proton + Nicotinamide adenine dinucleotide - reduced  (cytoplasm)
   Genes: HPNQ1671_RS06760 or WP_001169376.1

7. 1-pyrroline-5-carboxylate dehydrogenase, EC 1.5.1.12
   L-Glutamate 5-semialdehyde + Water + Nicotinamide adenine dinucleotide => L-glutamate + 2 proton + Nicotinamide adenine dinucleotide - reduced  (cytoplasm)
   Genes: HPNQ1671_RS06760 or WP_001169376.1

Genes: HPNQ1671_RS06330, WP_000880048.1, 981220.3.663_18.peg, WP_001158608.1, HPNQ1671_RS00460, 981220.3.127_8.peg, 981220.3.128_8.peg, 981220.3.700.peg, HPNQ1671_RS06760, WP_001169376.1

Subsystem: Glutamate metabolism